A KEGG organism pathway
Organism: Euwallacea fornicatus (polyphagous shot-hole borer) (Eukaryotes > Animals > Insects > Coleoptera)
The steps and any description are KEGG's general ones. This genome's genes are matched to them by orthology.
Only part of this genome's gene assignments is listed here.

Reaction sequence 1
(1) ADP => dADP. dADP + Thioredoxin disulfide + H2O <=> Thioredoxin + ADP (R02017, EC 1.17.4.1). Catalysed by ribonucleoside-diphosphate reductase subunit M1: RnrL (136343803); ribonucleoside-diphosphate reductase subunit M2: RnrS (136342697).
(2) dADP <=> dATP. ATP + dADP <=> ADP + dATP (R01137, EC 2.7.4.6). Catalysed by nucleoside-diphosphate kinase: nmdyn-D6 (136339957), awd (136340137), nmdyn-D7 (136349699).
(3) New starting compound: GDP => dGDP. dGDP + Thioredoxin disulfide + H2O <=> GDP + Thioredoxin (R02019, EC 1.17.4.1). Catalysed by ribonucleoside-diphosphate reductase subunit M1: RnrL; ribonucleoside-diphosphate reductase subunit M2: RnrS.
(4) dGDP <=> dGTP. ATP + dGDP <=> ADP + dGTP (R01857, EC 2.7.4.6). Catalysed by nucleoside-diphosphate kinase: nmdyn-D6, awd, nmdyn-D7.
(5) New starting compound: CDP => dCDP. dCDP + Thioredoxin disulfide + H2O <=> Thioredoxin + CDP (R02024, EC 1.17.4.1). Catalysed by ribonucleoside-diphosphate reductase subunit M1: RnrL; ribonucleoside-diphosphate reductase subunit M2: RnrS.
(6) dCDP <=> dCTP. ATP + dCDP <=> ADP + dCTP (R02326, EC 2.7.4.6). Catalysed by nucleoside-diphosphate kinase: nmdyn-D6, awd, nmdyn-D7.
(7) New starting compound: UDP <=> dUDP. dUDP + Thioredoxin disulfide + H2O <=> Thioredoxin + UDP (R02018, EC 1.17.4.1). Catalysed by ribonucleoside-diphosphate reductase subunit M1: RnrL; ribonucleoside-diphosphate reductase subunit M2: RnrS.
(8) dUDP <=> dUTP. ATP + dUDP <=> ADP + dUTP (R02331, EC 2.7.4.6). Catalysed by nucleoside-diphosphate kinase: nmdyn-D6, awd, nmdyn-D7.

Reaction sequence 2
(1) UDP <=> dUDP. Reaction R02018 (RnrL, RnrS), as in step 7 of reaction sequence 1.
(2) dUDP <=> dUTP. Reaction R02331 (nmdyn-D6, awd, nmdyn-D7), as in step 8 of reaction sequence 1.
(3) dUTP => dUMP. dUTP + H2O <=> dUMP + Diphosphate (R02100, EC 3.6.1.23). Catalysed by dUTP diphosphatase: dUTPase (136341371).
(4) dUMP => dTMP. dUMP + 5,10-Methylenetetrahydrofolate <=> Dihydrofolate + dTMP (R02101, EC 2.1.1.45). Catalysed by thymidylate synthase: Ts (136338894).
(5) dTMP => dTDP. ATP + dTMP <=> ADP + dTDP (R02094, EC 2.7.4.9). Catalysed by dTMP kinase: 136341777.
(6) dTDP <=> dTTP. ATP + dTDP <=> ADP + dTTP (R02093, EC 2.7.4.6). Catalysed by nucleoside-diphosphate kinase: nmdyn-D6, awd, nmdyn-D7.

Reaction sequence 3
(1) IMP => N6-(1,2-Dicarboxyethyl)-AMP. GTP + IMP + L-Aspartate <=> GDP + Orthophosphate + N6-(1,2-Dicarboxyethyl)-AMP (R01135, EC 6.3.4.4). Catalysed by adenylosuccinate synthase: AdSS (136348087).
(2) N6-(1,2-Dicarboxyethyl)-AMP => AMP. N6-(1,2-Dicarboxyethyl)-AMP <=> Fumarate + AMP (R01083, EC 4.3.2.2). Catalysed by adenylosuccinate lyase: AdSL (136347384).
(3) AMP <=> ADP. ATP + AMP <=> 2 ADP (R00127, EC 2.7.4.3). Catalysed by adenylate kinase: Ak1 (136338920), Ak2 (136348519); adenylate kinase: Ak6 (136344620). Alternatively: Nucleoside triphosphate + AMP <=> NDP + ADP (R00333, EC 2.7.4.10). Catalysed by nucleoside-triphosphate--adenylate kinase: Ak3 (136350558).
(4) ADP <=> ATP. ATP + NDP <=> ADP + Nucleoside triphosphate (R00331, EC 2.7.4.6). Catalysed by nucleoside-diphosphate kinase: nmdyn-D6, awd, nmdyn-D7.

Reaction sequence 4
(1) UMP <=> UDP. ATP + UMP <=> ADP + UDP (R00158, EC 2.7.4.14). Catalysed by UMP-CMP kinase: Dak1 (136346384).
(2) UDP <=> UTP. ATP + UDP <=> ADP + UTP (R00156, EC 2.7.4.6). Catalysed by nucleoside-diphosphate kinase: nmdyn-D6, awd, nmdyn-D7.
(3) UTP => CTP. ATP + UTP + Ammonia <=> ADP + Orthophosphate + CTP (R00571, EC 6.3.4.2). Catalysed by CTP synthase: CTPsyn (136345374). Alternatively: ATP + UTP + L-Glutamine + H2O <=> ADP + Orthophosphate + CTP + L-Glutamate (R00573, EC 6.3.4.2). Catalysed by CTP synthase: CTPsyn.
(4) CTP <=> CDP. ATP + CDP <=> ADP + CTP (R00570, EC 2.7.4.6). Catalysed by nucleoside-diphosphate kinase: nmdyn-D6, awd, nmdyn-D7.

Reaction sequence 5 (genes listed for only part of it)
(1) IMP => Xanthosine 5'-phosphate. Reaction R01130.
(2) Xanthosine 5'-phosphate => GMP. ATP + Xanthosine 5'-phosphate + Ammonia <=> AMP + Diphosphate + GMP (R01230, EC 6.3.5.2). Catalysed by GMP synthase (glutamine-hydrolysing): bur (136339986). Alternatively: ATP + Xanthosine 5'-phosphate + L-Glutamine + H2O <=> AMP + Diphosphate + GMP + L-Glutamate (R01231, EC 6.3.5.2). Catalysed by GMP synthase (glutamine-hydrolysing): bur.
(3) GMP <=> GDP. Reaction R00332.
(4) GDP <=> GTP. ATP + GDP <=> ADP + GTP (R00330, EC 2.7.4.6). Catalysed by nucleoside-diphosphate kinase: nmdyn-D6, awd, nmdyn-D7.

Reaction sequence 6 (genes listed for only part of it)
(1) GMP => Guanosine. GMP + H2O <=> Guanosine + Orthophosphate (R01227, EC 3.1.3.5). Catalysed by 5'-nucleotidase: 136341504, Nt5b (136345917); 5'-nucleotidase: 136347284.
(2) Guanosine <=> Guanine. Reaction R02147.
(3) Guanine => Xanthine. Guanine + H2O <=> Xanthine + Ammonia (R01676, EC 3.5.4.3). Catalysed by guanine deaminase: DhpD (136339687).
(4) Xanthine => Urate. Reaction R02103 or R02107.

Further reactions
AMP => IMP. AMP + H2O <=> IMP + Ammonia (R00181, EC 3.5.4.6). Catalysed by AMP deaminase: AMPdeam (136341384).
IMP => Inosine. IMP + H2O <=> Inosine + Orthophosphate (R01126, EC 3.1.3.5). Catalysed by 5'-nucleotidase: 136341504, Nt5b; 5'-nucleotidase: 136347284.
AMP => Adenosine. AMP + H2O <=> Adenosine + Orthophosphate (R00183, EC 3.1.3.5). Catalysed by 5'-nucleotidase: 136341504, Nt5b; 5'-nucleotidase: 136347284.
Adenosine => Inosine. Adenosine + H2O <=> Inosine + Ammonia (R01560, EC 3.5.4.4). Catalysed by adenosine deaminase CECR1: 136349329.
Adenine <=> AMP. AMP + Diphosphate <=> Adenine + 5-Phospho-alpha-D-ribose 1-diphosphate (R00190, EC 2.4.2.7). Catalysed by adenine phosphoribosyltransferase: Aprt (136342393).
GDP => GMP. GDP + H2O <=> GMP + Orthophosphate (R00328, EC 3.6.1.6). Catalysed by ectonucleoside triphosphate diphosphohydrolase 5/6: NTPase (136343075); soluble calcium-activated nucleotidase 1: 136340036.
GMP => IMP. IMP + Ammonia + NADP+ <=> GMP + NADPH + H+ (R01134, EC 1.7.1.7). Catalysed by GMP reductase: 136340666.
dGMP => Deoxyguanosine. dGMP + H2O <=> Deoxyguanosine + Orthophosphate (R01968, EC 3.1.3.5, 3.1.3.89). Catalysed by 5'-nucleotidase: 136341504, Nt5b; 5'-deoxynucleotidase: 136342646; 5'-nucleotidase: 136347284.
UMP => Uridine. UMP + H2O <=> Uridine + Orthophosphate (R00963, EC 3.1.3.5). Catalysed by 5'-nucleotidase: 136341504, Nt5b; 5'-nucleotidase: 136347284.
Uridine => UMP. ATP + Uridine <=> ADP + UMP (R00964, EC 2.7.1.48). Catalysed by uridine kinase: Uck (136338696), l(2)k01209 (136339461).
Uridine => UMP. GTP + Uridine <=> GDP + UMP (R00968, EC 2.7.1.48). Catalysed by uridine kinase: Uck, l(2)k01209.
Uridine <=> Uracil. Uridine + Orthophosphate <=> Uracil + alpha-D-Ribose 1-phosphate (R01876, EC 2.4.2.3). Catalysed by uridine phosphorylase: 136344166.
CMP => Cytidine. CMP + H2O <=> Cytidine + Orthophosphate (R00511, EC 3.1.3.5). Catalysed by 5'-nucleotidase: 136341504, Nt5b; 5'-nucleotidase: 136347284.
Cytidine => CMP. ATP + Cytidine <=> ADP + CMP (R00513, EC 2.7.1.48). Catalysed by uridine kinase: Uck, l(2)k01209.
CMP <=> CDP. ATP + CMP <=> ADP + CDP (R00512, EC 2.7.4.14). Catalysed by UMP-CMP kinase: Dak1.
Cytidine => CMP. GTP + Cytidine <=> GDP + CMP (R00517, EC 2.7.1.48). Catalysed by uridine kinase: Uck, l(2)k01209.
dCMP => dUMP. dCMP + H2O <=> dUMP + Ammonia (R01663, EC 3.5.4.12). Catalysed by dCMP deaminase: 136347266.
dUMP => dUDP. ATP + dUMP <=> ADP + dUDP (R02098, EC 2.7.4.9). Catalysed by dTMP kinase: 136341777.
dUMP => Deoxyuridine. dUMP + H2O <=> Deoxyuridine + Orthophosphate (R02102, EC 3.1.3.5, 3.1.3.89). Catalysed by 5'-nucleotidase: 136341504, Nt5b; 5'-deoxynucleotidase: 136342646; 5'-nucleotidase: 136347284.
dCMP => Deoxycytidine. dCMP + H2O <=> Deoxycytidine + Orthophosphate (R01664, EC 3.1.3.5, 3.1.3.89). Catalysed by 5'-nucleotidase: 136341504, Nt5b; 5'-deoxynucleotidase: 136342646; 5'-nucleotidase: 136347284.
dCMP <=> dCDP. ATP + dCMP <=> ADP + dCDP (R01665, EC 2.7.4.14). Catalysed by UMP-CMP kinase: Dak1.
dTMP => Thymidine. dTMP + H2O <=> Thymidine + Orthophosphate (R01569, EC 3.1.3.5, 3.1.3.89). Catalysed by 5'-nucleotidase: 136341504, Nt5b; 5'-deoxynucleotidase: 136342646; 5'-nucleotidase: 136347284.
Adenosine <=> AMP. ATP + Adenosine <=> ADP + AMP (R00185, EC 2.7.1.20). Catalysed by adenosine kinase: Adk2 (136338810), 136348259.
Xanthosine 5'-phosphate => Xanthosine. Xanthosine 5'-phosphate + H2O <=> Xanthosine + Orthophosphate (R02719, EC 3.1.3.5). Catalysed by 5'-nucleotidase: 136341504, Nt5b; 5'-nucleotidase: 136347284.
XTP => Xanthosine 5'-phosphate. XTP + H2O <=> Xanthosine 5'-phosphate + Diphosphate (R02720, EC 3.6.1.66). Catalysed by XTP/dITP diphosphohydrolase: 136350807.
dIDP <=> dITP. ATP + dIDP <=> ADP + dITP (R03530, EC 2.7.4.6). Catalysed by nucleoside-diphosphate kinase: nmdyn-D6, awd, nmdyn-D7.
dITP => 2'-Deoxyinosine 5'-phosphate. dITP + H2O <=> 2'-Deoxyinosine 5'-phosphate + Diphosphate (R03531, EC 3.6.1.66). Catalysed by XTP/dITP diphosphohydrolase: 136350807.
2'-Deoxyinosine 5'-phosphate => Deoxyinosine. 2'-Deoxyinosine 5'-phosphate + H2O <=> Deoxyinosine + Orthophosphate (R12958, EC 3.1.3.5, 3.1.3.89). Catalysed by 5'-nucleotidase: 136341504, Nt5b; 5'-deoxynucleotidase: 136342646; 5'-nucleotidase: 136347284.
IDP <=> ITP. ATP + IDP <=> ADP + ITP (R00722, EC 2.7.4.6). Catalysed by nucleoside-diphosphate kinase: nmdyn-D6, awd, nmdyn-D7.
IDP => IMP. IDP + H2O <=> IMP + Orthophosphate (R00961, EC 3.6.1.6). Catalysed by ectonucleoside triphosphate diphosphohydrolase 5/6: NTPase; soluble calcium-activated nucleotidase 1: 136340036.
dAMP <=> dADP. ATP + dAMP <=> ADP + dADP (R01547, EC 2.7.4.3). Catalysed by adenylate kinase: Ak1, Ak2; adenylate kinase: Ak6.
dAMP => Deoxyadenosine. dAMP + H2O <=> Deoxyadenosine + Orthophosphate (R02088, EC 3.1.3.5, 3.1.3.89). Catalysed by 5'-nucleotidase: 136341504, Nt5b; 5'-deoxynucleotidase: 136342646; 5'-nucleotidase: 136347284.
Deoxyadenosine => Deoxyinosine. Deoxyadenosine + H2O <=> Deoxyinosine + Ammonia (R02556, EC 3.5.4.4). Catalysed by adenosine deaminase CECR1: 136349329.

The pathway described above: Nucleotide metabolism - Euwallacea fornicatus (polyphagous shot-hole borer)
KEGG pathway efor01232
Class: Pathway map

Modules complete in this genome
Adenine ribonucleotide biosynthesis, IMP => ADP,ATP (M00049)
Pyrimidine ribonucleotide biosynthesis, UMP => UDP/UTP,CDP/CTP (M00052)
Deoxyribonucleotide biosynthesis, ADP/GDP/CDP/UDP => dATP/dGTP/dCTP/dUTP (M00053)
Pyrimidine deoxyribonucleotide biosynthesis, UDP => dTTP (M00938)
